GCA_010120595.1 (dienerlab/2026_strain_course): UDP-N-acetylmuramoyl-pentapeptide biosynthesis III (meso-diaminopimelate containing)
Organism: an organism or community that the file does not name
8 reactions and 7 genes.

reaction | equation | compartment | EC | gene rule | PMID
rxn00461_c0: Phosphoenolpyruvate:UDP-N-acetyl-D-glucosamine 1-carboxyvinyl-transferase | Phosphoenolpyruvate + UDP-N-acetylglucosamine -> Phosphate + UDP-N-acetylglucosamine enolpyruvate | cytosol | 2.5.1.7 | CP038020_1_1697 or CP038020_1_2116 | -
rxn02284_c0: UDP-N-acetylmuramate:NADP+ oxidoreductase | H+ + NADH + UDP-N-acetylglucosamine enolpyruvate -> NAD + UDP-MurNAc | cytosol | 1.3.1.98 | CP038020_1_2094 | -
rxn02286_c0: UDP-N-acetylmuramate:L-alanine ligase (ADP-forming) | ATP + L-Alanine + UDP-MurNAc -> Phosphate + H+ + ADP + UDP-N-acetylmuramoyl-L-alanine | cytosol | 6.3.2.8 | CP038020_1_711 | -
rxn02285_c0: UDP-N-acetylmuramate:NADP+ oxidoreductase | H+ + NADPH + UDP-N-acetylglucosamine enolpyruvate -> NADP + UDP-MurNAc | cytosol | 1.3.1.98 | CP038020_1_2094 | -
rxn00851_c0: D-AlanineD-Alanine ligase (ADP-forming) | ATP + 2 D-Alanine -> Phosphate + H+ + ADP + Ala-Ala | cytosol | 6.3.2.4 | CP038020_1_2138 | -
rxn03140_c0: UDP-N-acetylmuramoyl-L-alanyl-D-glutamyl-L-lysine:alanyl-D-alanine ligase (ADP-forming) | ATP + Ala-Ala + UDP-N-acetylmuramoyl-L-alanyl-D-glutamyl-L-lysine -> Phosphate + H+ + ADP + UDP-N-acetylmuramoyl-L-alanyl-D-glutamyl-L-lysyl-D-alanyl-D-alanine | cytosol | 6.3.2.10 | CP038020_1_2130 | -
rxn03164_c0: UDP-N-acetylmuramoyl-L-alanyl-D-glutamyl-meso-2,6-diaminoheptanedioate:D-alanyl-D-alanine ligase(ADP-forming) | ATP + Ala-Ala + UDP-N-acetylmuramoyl-L-alanyl-D-gamma-glutamyl-meso-2-6-diaminopimelate -> Phosphate + H+ + ADP + UDP-N-acetylmuramoyl-L-alanyl-D-glutamyl-6-carboxy-L-lysyl-D-alanyl- D-alanine | cytosol | 6.3.2.10 | CP038020_1_2130 | -
rxn02011_c0: UDP-N-acetylmuramoyl-L-alanyl-D-glutamate:(L)-meso-2,6-diaminoheptanedioate gamma-ligase (ADP-forming) | ATP + meso-2,6-Diaminopimelate + UDP-N-acetylmuramoyl-L-alanyl-D-glutamate -> Phosphate + H+ + ADP + UDP-N-acetylmuramoyl-L-alanyl-D-gamma-glutamyl-meso-2-6-diaminopimelate | cytosol | 6.3.2.13 | CP038020_1_812 | -